Cardiolipin Biosynthesis CL(15:0/15:0/16:1(9Z)/18:3(9Z,12Z,15Z)) (SMP0097696, PW098719)

Organism: Drosophila melanogaster
Category: Metabolic

Summary:
Cardiolipin (CL) is an important component of the inner mitochondrial membrane where it constitutes about 20% of the total lipid composition. It is essential for the optimal function of numerous enzymes that are involved in mitochondrial energy metabolism (Wikipedia). Cardiolipin biosynthesis occurs mainly in the mitochondria, but there also exists an alternative synthesis route for CDP-diacylglycerol that takes place in the endoplasmic reticulum. This second route may supplement this pathway. All membrane-localized enzymes are coloured dark green in the image. First, dihydroxyacetone phosphate (or glycerone phosphate) from glycolysis is used by the cytosolic enzyme glycerol-3-phosphate dehydrogenase [NAD(+)] to synthesize sn-glycerol 3-phosphate. Second, the mitochondrial outer membrane enzyme glycerol-3-phosphate acyltransferase esterifies an acyl-group to the sn-1 position of sn-glycerol 3-phosphate to form 1-acyl-sn-glycerol 3-phosphate (lysophosphatidic acid or LPA). Third, the enzyme 1-acyl-sn-glycerol-3-phosphate acyltransferase converts LPA into phosphatidic acid (PA or 1,2-diacyl-sn-glycerol 3-phosphate) by esterifying an acyl-group to the sn-2 position of the glycerol backbone. PA is then transferred to the inner mitochondrial membrane to continue cardiolipin synthesis. Fourth, magnesium-dependent phosphatidate cytidylyltransferase catalyzes the conversion of PA into CDP-diacylglycerol. Fifth, CDP-diacylglycerol--glycerol-3-phosphate 3-phosphatidyltransferase synthesizes phosphatidylglycerophosphate (PGP). Sixth, phosphatidylglycerophosphatase and protein-tyrosine phosphatase dephosphorylates PGP to form phosphatidylglycerol (PG). Last, cardiolipin synthase catalyzes the synthesis of cardiolipin by transferring a phosphatidyl group from a second CDP-diacylglycerol to PG. It requires a divalent metal cation cofactor.

Reactions:
1. NADH + Dihydroxyacetone phosphate + Hydrogen Ion => NAD + Glycerol 3-phosphate; enzyme: Glycerol-3-phosphate dehydrogenase [NAD(+)], cytoplasmic (Gpdh)
2. Pentadecanoyl-CoA + Glycerol 3-phosphate => Coenzyme A + LPA(15:0/0:0); enzyme: BcDNA.GH07066 (mino)
3. Pentadecanoyl-CoA + LPA(15:0/0:0) => Coenzyme A + PA(15:0/15:0); enzyme: 1-acyl-sn-glycerol-3-phosphate acyltransferase (Agpat1)
4. Transport: PA(15:0/15:0) [Mitochondrial Outer Membrane] => PA(15:0/15:0) [Mitochondrial Inner Membrane]
5. Cytidine triphosphate + PA(15:0/15:0) => CDP-DG(15:0/15:0) + Pyrophosphate; enzyme: Phosphatidate cytidylyltransferase (CdsA-RA); EC 2.7.7.41
6. CDP-DG(15:0/15:0) + Glycerol 3-phosphate => Cytidine monophosphate + PGP(15:0/15:0); enzyme: CDP-diacylglycerol--glycerol-3-phosphate 3-phosphatidyltransferase (PL D); EC 2.7.8.5
7. Water + PGP(15:0/15:0) => PG(15:0/15:0) + Phosphate; enzyme: Phosphatidylglycerophosphatase and protein-tyrosine phosphatase 1 (PTPMT1)
8. PG(15:0/15:0) + CDP-DG(16:1(9Z)/18:3(9Z,12Z,15Z)) => Cytidine monophosphate + CL(15:0/15:0/16:1(9Z)/18:3(9Z,12Z,15Z)); enzyme: Probable cardiolipin synthase (CMP-forming) (CLS)

Linked pathways:
Glycolysis via Dihydroxyacetone phosphate

Proteins:
Phosphatidate cytidylyltransferase (CdsA-RA, B6IDT4); BcDNA.GH07066 (mino, Q9Y137); 1-acyl-sn-glycerol-3-phosphate acyltransferase (Agpat1, Q9VYJ4); Glycerol-3-phosphate dehydrogenase [NAD(+)], cytoplasmic (Gpdh, Q9VML0); CDP-diacylglycerol--glycerol-3-phosphate 3-phosphatidyltransferase (PL D, Q9VE36); Phosphatidylglycerophosphatase and protein-tyrosine phosphatase 1 (PTPMT1, Q9VCI6); Probable cardiolipin synthase (CMP-forming) (CLS, Q9VBN4)

Metabolites:
CDP-DG(15:0/15:0); CDP-DG(16:1(9Z)/18:3(9Z,12Z,15Z)); CL(15:0/15:0/16:1(9Z)/18:3(9Z,12Z,15Z)); Coenzyme A; Cytidine monophosphate; Cytidine triphosphate; Dihydroxyacetone phosphate; Glycerol 3-phosphate; Hydrogen Ion; LPA(15:0/0:0); NAD; NADH; PA(15:0/15:0); PG(15:0/15:0); PGP(15:0/15:0); Pentadecanoyl-CoA; Phosphate; Pyrophosphate; Water